A KEGG organism pathway
Organism: Trifolium pratense (red clover) (Eukaryotes > Plants > Eudicots > Pea family) (part 6 of 6)
Derived from the reference map by orthology, which does not show that the pathway is active here.

## Further reactions
- cis-3,4-Leucopelargonidin <=> Afzelechin. cis-3,4-Leucopelargonidin + NADPH + H+ <=> Afzelechin + NADP+ + H2O (R06615, EC 1.17.1.3). Catalysed by leucoanthocyanidin reductase: 123920205.
- Fe-coproporphyrin III <=> Coproporphyrin III. Fe-coproporphyrin III + 2 H+ <=> Coproporphyrin III + Fe2+ (R11329, EC 4.99.1.9). Catalysed by protoporphyrin/coproporphyrin ferrochelatase: 123894246, 123913744, 123916071.
- Aminofructose 6-phosphate <=> Iminoerythrose 4-phosphate. Aminofructose 6-phosphate + D-Ribose 5-phosphate <=> Iminoerythrose 4-phosphate + Sedoheptulose 7-phosphate (R06590, EC 2.2.1.1). Catalysed by transketolase: 123910668, 123920233.
- Cadaverine <=> 5-Aminopentanal. Cadaverine + H2O + Oxygen <=> 5-Aminopentanal + Ammonia + Hydrogen peroxide (R06740, EC 1.4.3.21). Catalysed by primary-amine oxidase: 123883136, 123883146, 123898592, 123899932, 123903899, 123908041, 123921343, 123923200, 123924476.
- AMP <=> ADP. ADP + H2O <=> AMP + Orthophosphate (R00122, EC 3.6.1.5). Catalysed by apyrase: 123905020; apyrase: 123885215, 123890048, 123890051, 123890055.
- AMP <=> ADP. ATP + AMP <=> 2 ADP (R00127, EC 2.7.4.3). Catalysed by adenylate kinase: 123882810, 123887325, 123891360, 123891580, 123919711; adenylate kinase: 123882325, 123919831, 123921863.
- AMP <=> IMP. AMP + H2O <=> IMP + Ammonia (R00181, EC 3.5.4.6). Catalysed by AMP deaminase: 123881381, 123895655, 123897091, 123897878.
- IMP <=> 1-(5'-Phosphoribosyl)-5-formamido-4-imidazolecarboxamide. IMP + H2O <=> 1-(5'-Phosphoribosyl)-5-formamido-4-imidazolecarboxamide (R01127, EC 3.5.4.10). Catalysed by phosphoribosylaminoimidazolecarboxamide formyltransferase / IMP cyclohydrolase: 123894098, 123916183.
- IMP <=> Xanthosine 5'-phosphate. IMP + NAD+ + H2O <=> Xanthosine 5'-phosphate + NADH + H+ (R01130, EC 1.1.1.205). Catalysed by IMP dehydrogenase: 123890080.
- Xanthosine 5'-phosphate <=> Xanthine. Xanthosine 5'-phosphate + Diphosphate <=> Xanthine + 5-Phospho-alpha-D-ribose 1-diphosphate (R02142, EC 2.4.2.8). Catalysed by hypoxanthine phosphoribosyltransferase: 123903930.
- Xanthosine 5'-phosphate <=> Xanthosine. Xanthosine 5'-phosphate + H2O <=> Xanthosine + Orthophosphate (R02719, EC 3.1.3.5). Catalysed by 5'/3'-nucleotidase: 123883164, 123894117, 123907884.
- L-Asparagine <=> L-Aspartate. L-Asparagine + H2O <=> L-Aspartate + Ammonia (R00485, EC 3.5.1.1). Catalysed by L-asparaginase / beta-aspartyl-peptidase: 123884683, 123884684, 123897521, 123916625, 123916669.
- Sulfate <=> Adenylyl sulfate. ATP + Sulfate <=> Diphosphate + Adenylyl sulfate (R00529, EC 2.7.7.4). Catalysed by 3'-phosphoadenosine 5'-phosphosulfate synthase: 123903074, 123908942.
- L-Asparagine <=> L-Aspartate. ATP + L-Aspartate + L-Glutamine + H2O <=> AMP + Diphosphate + L-Asparagine + L-Glutamate (R00578, EC 6.3.5.4). Catalysed by asparagine synthase (glutamine-hydrolysing): 123881849, 123903933, 123906940, 123917864.
- N-Acetylornithine <=> L-Ornithine. N-Acetylornithine + H2O <=> Acetate + L-Ornithine (R00669, EC 3.5.1.14, 3.5.1.16). Catalysed by acetylornithine deacetylase: 123908859, 123909100, 123910007, 123910182; aminoacylase: 123907384, 123921897.
- (S)-Lactate <=> Pyruvate. (S)-Lactate + NAD+ <=> Pyruvate + NADH + H+ (R00703, EC 1.1.1.27). Catalysed by L-lactate dehydrogenase: 123884611, 123908927.
- Ethanol <=> Acetaldehyde. Ethanol + NADP+ <=> Acetaldehyde + NADPH + H+ (R00746, EC 1.1.1.2). Catalysed by alcohol dehydrogenase (NADP+): 123892415, 123892747, 123919562, 123919563, 123924425.
- Ethanol <=> Acetaldehyde. Ethanol + NAD+ <=> Acetaldehyde + NADH + H+ (R00754, EC 1.1.1.1). Catalysed by alcohol dehydrogenase: 123888930, 123895021, 123895022, 123908861, 123908937; S-(hydroxymethyl)glutathione dehydrogenase / alcohol dehydrogenase: 123888640, 123905747, 123905748, 123909665, 123918688, 123918736, 123921786, 123921910, 123924677, 123924787; alcohol dehydrogenase class-P: 123909341, 123909342.
- 5-Phosphoribosylamine <=> 5-Phospho-alpha-D-ribose 1-diphosphate. 5-Phosphoribosylamine + Diphosphate + L-Glutamate <=> L-Glutamine + 5-Phospho-alpha-D-ribose 1-diphosphate + H2O (R01072, EC 2.4.2.14). Catalysed by amidophosphoribosyltransferase: 123896784, 123915813.
- L-Leucine <=> 4-Methyl-2-oxopentanoate. L-Leucine + 2-Oxoglutarate <=> 4-Methyl-2-oxopentanoate + L-Glutamate (R01090, EC 2.6.1.42). Catalysed by branched-chain amino acid aminotransferase: 123894257, 123908051, 123918101, 123918106.
- Butanoyl-CoA <=> Crotonoyl-CoA. Butanoyl-CoA + FAD <=> FADH2 + Crotonoyl-CoA (R01175, EC 1.3.3.6, 1.3.8.7). Catalysed by acyl-CoA oxidase: 123883151, 123892466, 123892642, 123905496, 123911401, 123913531; acyl-CoA dehydrogenase: 123883904, 123885055.
- L-Asparagine <=> 3-Cyano-L-alanine. L-Asparagine <=> 3-Cyano-L-alanine + H2O (R01267, EC 3.5.5.4, 4.2.1.65). Catalysed by beta-cyano-L-alanine hydratase/nitrilase: 123924730.
- alpha-D-Glucose <=> beta-D-Glucose (R01602, EC 5.1.3.3). Catalysed by aldose 1-epimerase: 123883005, 123890599, 123908487, 123911115, 123913845.
- beta-D-Glucose <=> beta-D-Glucose 6-phosphate. ATP + beta-D-Glucose <=> ADP + beta-D-Glucose 6-phosphate (R01600, EC 2.7.1.1). Catalysed by hexokinase: 123883794, 123884308, 123885295, 123908065, 123915521, 123921003.
- alpha-D-Glucose <=> alpha-D-Glucose 6-phosphate. ATP + alpha-D-Glucose <=> ADP + alpha-D-Glucose 6-phosphate (R01786, EC 2.7.1.1). Catalysed by hexokinase: 123883794, 123884308, 123885295, 123908065, 123915521, 123921003.
- (S)-3-Hydroxybutanoyl-CoA <=> Acetoacetyl-CoA. (S)-3-Hydroxybutanoyl-CoA + NAD+ <=> Acetoacetyl-CoA + NADH + H+ (R01975, EC 1.1.1.35). Catalysed by enoyl-CoA hydratase/3-hydroxyacyl-CoA dehydrogenase: 123882103, 123883176, 123883178, 123883358.
- 2-Hexaprenyl-3-methyl-5-hydroxy-6-methoxy-1,4-benzoquinone <=> Ubiquinone-6. 2-Hexaprenyl-3-methyl-5-hydroxy-6-methoxy-1,4-benzoquinone + S-Adenosyl-L-methionine <=> Ubiquinone-6 + S-Adenosyl-L-homocysteine (R02175, EC 2.1.1.64). Catalysed by polyprenyldihydroxybenzoate methyltransferase / 3-demethylubiquinol 3-O-methyltransferase: 123882240.
- N-Acetylornithine <=> N-Acetyl-L-glutamate 5-semialdehyde. N-Acetylornithine + 2-Oxoglutarate <=> N-Acetyl-L-glutamate 5-semialdehyde + L-Glutamate (R02283, EC 2.6.1.11). Catalysed by acetylornithine aminotransferase: 123883341, 123885775, 123890011.
- Cinnamaldehyde <=> Cinnamoyl-CoA. Cinnamaldehyde + CoA + NADP+ <=> Cinnamoyl-CoA + NADPH + H+ (R02506, EC 1.2.1.44). Catalysed by cinnamoyl-CoA reductase: 123882487, 123882488, 123897302, 123899827, 123924373.
- (+)-Neomenthol <=> (-)-Menthone. (+)-Neomenthol + NADP+ <=> (-)-Menthone + NADPH + H+ (R02548, EC 1.1.1.208). Catalysed by (+)-neomenthol dehydrogenase: 123890293, 123894347, 123894348, 123894349, 123894351, 123894352, 123894354, 123894355, 123894356, 123894357, 123894358, 123894366, 123894367, 123894371, 123894372, 123894373, 123894374, 123896201, 123898075, 123898792, 123905737, 123909942.
- Prunasin <=> Mandelonitrile. Prunasin + H2O <=> Mandelonitrile + D-Glucose (R02558, EC 3.2.1.21). Catalysed by beta-glucosidase: 123881875, 123881876, 123894054, 123897379, 123906964, 123906965, 123908022, 123908217, 123909050, 123912705, 123913727, 123913728, 123913742, 123913914, 123915743, 123915744, 123916318, 123916570, 123916571, 123916799, 123917520, 123917521, 123917868, 123920922, 123921110, 123921184, 123921316, 123922454, 123923476, 123924589, 123924733, 123924877; beta-glucosidase: 123881774, 123884034, 123884606, 123890102, 123897914, 123909962, 123915904; beta-glucosidase: 123895196, 123902378, 123905574, 123905575, 123924004, 123924013.
- Long-chain acyl-CoA <=> Long-chain fatty acid. Long-chain acyl-CoA + H2O <=> Long-chain fatty acid + CoA (R09450, EC 3.1.2.2). Catalysed by acyl-coenzyme A thioesterase 1/2/4: 123884129, 123889970, 123890176.
- Long-chain acyl-CoA <=> Wax ester (R09474, EC 2.3.1.20). Catalysed by diacylglycerol/phytol O-acyltransferase: 123889731, 123890129, 123890850.
- Long-chain acyl-CoA <=> Long-chain alcohol. Long-chain acyl-CoA + 2 NADPH + 2 H+ <=> Long-chain alcohol + 2 NADP+ + CoA (R10104, EC 1.2.1.84). Catalysed by alcohol-forming fatty acyl-CoA reductase: 123895444, 123895496, 123897500, 123897501, 123898757, 123899772, 123906141, 123921083, 123921408, 123921811, 123921873, 123921874, 123922466, 123923396, 123923571.
- Tropine <=> Tropinone. Tropine + NADP+ <=> Tropinone + NADPH + H+ (R02832, EC 1.1.1.206). Catalysed by tropinone reductase I: 123889483, 123889484, 123918216, 123918217, 123918225, 123918226, 123918606.
- Prunasin <=> Amygdalin. Prunasin + D-Glucose <=> Amygdalin + H2O (R02985, EC 3.2.1.21). Catalysed by beta-glucosidase: 123881875, 123881876, 123894054, 123897379, 123906964, 123906965, 123908022, 123908217, 123909050, 123912705, 123913727, 123913728, 123913742, 123913914, 123915743, 123915744, 123916318, 123916570, 123916571, 123916799, 123917520, 123917521, 123917868, 123920922, 123921110, 123921184, 123921316, 123922454, 123923476, 123924589, 123924733, 123924877; beta-glucosidase: 123881774, 123884034, 123884606, 123890102, 123897914, 123909962, 123915904; beta-glucosidase: 123895196, 123902378, 123905574, 123905575, 123924004, 123924013.
- (S)-3-Hydroxybutanoyl-CoA <=> Crotonoyl-CoA. (S)-3-Hydroxybutanoyl-CoA <=> Crotonoyl-CoA + H2O (R03026, EC 4.2.1.17). Catalysed by enoyl-CoA hydratase: 123924656; enoyl-CoA hydratase/3-hydroxyacyl-CoA dehydrogenase: 123882103, 123883176, 123883178, 123883358.
- (S)-2-Methylbutanoyl-CoA <=> 2-Methylbut-2-enoyl-CoA. (S)-2-Methylbutanoyl-CoA + Acceptor <=> 2-Methylbut-2-enoyl-CoA + Reduced acceptor (R03172, EC 1.3.8.7). Catalysed by acyl-CoA dehydrogenase: 123883904, 123885055.
- Links (S)-2-Methylbutanoyl-CoA and CoA. (S)-2-Methylbutanoyl-CoA + Enzyme N6-(dihydrolipoyl)lysine <=> CoA + [Dihydrolipoyllysine-residue (2-methylpropanoyl)transferase] S-(2-methylbutanoyl)dihydrolipoyllysine (R03174, EC 2.3.1.168). Catalysed by 2-oxoisovalerate dehydrogenase E2 component (dihydrolipoyl transacylase): 123882099.
- Lathosterol <=> 5alpha-Cholest-8-en-3beta-ol (R03353, EC 5.3.3.5). Catalysed by cholestenol Delta-isomerase: 123884162, 123884163, 123884400.
- (3Z)-Phytochromobilin <=> Biliverdin. (3Z)-Phytochromobilin + 2 Oxidized ferredoxin <=> Biliverdin + 2 Reduced ferredoxin (R03678, EC 1.3.7.4). Catalysed by phytochromobilin:ferredoxin oxidoreductase: 123881987, 123919836.
- 5-Phosphoribosylamine <=> 5'-Phosphoribosylglycinamide. ATP + 5-Phosphoribosylamine + Glycine <=> ADP + Orthophosphate + 5'-Phosphoribosylglycinamide (R04144, EC 6.3.4.13). Catalysed by phosphoribosylamine---glycine ligase: 123907460.
- 5'-Phosphoribosylglycinamide <=> 5'-Phosphoribosyl-N-formylglycinamide. 10-Formyltetrahydrofolate + 5'-Phosphoribosylglycinamide <=> Tetrahydrofolate + 5'-Phosphoribosyl-N-formylglycinamide (R04325, EC 2.1.2.2). Catalysed by phosphoribosylglycinamide formyltransferase: 123902898, 123905584.
- 5'-Phosphoribosyl-N-formylglycinamide <=> 2-(Formamido)-N1-(5'-phosphoribosyl)acetamidine. ATP + 5'-Phosphoribosyl-N-formylglycinamide + L-Glutamine + H2O <=> ADP + Orthophosphate + 2-(Formamido)-N1-(5'-phosphoribosyl)acetamidine + L-Glutamate (R04463, EC 6.3.5.3). Catalysed by phosphoribosylformylglycinamidine synthase: 123895559, 123915598.
- 2-(Formamido)-N1-(5'-phosphoribosyl)acetamidine <=> Aminoimidazole ribotide. ATP + 2-(Formamido)-N1-(5'-phosphoribosyl)acetamidine <=> ADP + Orthophosphate + Aminoimidazole ribotide (R04208, EC 6.3.3.1). Catalysed by phosphoribosylformylglycinamidine cyclo-ligase: 123889917, 123889918, 123906598, 123909984, 123910082, 123916873.
- 1-(5-Phospho-D-ribosyl)-5-amino-4-imidazolecarboxylate <=> Aminoimidazole ribotide. 1-(5-Phospho-D-ribosyl)-5-amino-4-imidazolecarboxylate <=> Aminoimidazole ribotide + CO2 (R04209, EC 4.1.1.21). Catalysed by phosphoribosylaminoimidazole carboxylase: 123884336, 123903144.
- 1-(5-Phospho-D-ribosyl)-5-amino-4-imidazolecarboxylate <=> 1-(5'-Phosphoribosyl)-5-amino-4-(N-succinocarboxamide)-imidazole. ATP + 1-(5-Phospho-D-ribosyl)-5-amino-4-imidazolecarboxylate + L-Aspartate <=> ADP + Orthophosphate + 1-(5'-Phosphoribosyl)-5-amino-4-(N-succinocarboxamide)-imidazole (R04591, EC 6.3.2.6). Catalysed by phosphoribosylaminoimidazole-succinocarboxamide synthase: 123907777, 123913958.
- 1-(5'-Phosphoribosyl)-5-amino-4-(N-succinocarboxamide)-imidazole <=> 1-(5'-Phosphoribosyl)-5-amino-4-imidazolecarboxamide. 1-(5'-Phosphoribosyl)-5-amino-4-(N-succinocarboxamide)-imidazole <=> Fumarate + 1-(5'-Phosphoribosyl)-5-amino-4-imidazolecarboxamide (R04559, EC 4.3.2.2). Catalysed by adenylosuccinate lyase: 123920976, 123924173.
- 1-(5'-Phosphoribosyl)-5-amino-4-imidazolecarboxamide <=> 1-(5'-Phosphoribosyl)-5-formamido-4-imidazolecarboxamide. 10-Formyltetrahydrofolate + 1-(5'-Phosphoribosyl)-5-amino-4-imidazolecarboxamide <=> Tetrahydrofolate + 1-(5'-Phosphoribosyl)-5-formamido-4-imidazolecarboxamide (R04560, EC 2.1.2.3). Catalysed by phosphoribosylaminoimidazolecarboxamide formyltransferase / IMP cyclohydrolase: 123894098, 123916183.
- (2S,3S)-3-Hydroxy-2-methylbutanoyl-CoA <=> 2-Methylbut-2-enoyl-CoA. (2S,3S)-3-Hydroxy-2-methylbutanoyl-CoA <=> 2-Methylbut-2-enoyl-CoA + H2O (R04204, EC 4.2.1.17). Catalysed by enoyl-CoA hydratase: 123924656.
- (-)-Jasmonic acid <=> Methyl jasmonate. S-Adenosyl-L-methionine + (-)-Jasmonic acid <=> S-Adenosyl-L-homocysteine + Methyl jasmonate (R05759, EC 2.1.1.141). Catalysed by jasmonate O-methyltransferase: 123886599, 123886605, 123886614.
- Divinyl chlorophyllide a <=> Chlorophyllide. Divinyl chlorophyllide a + NADPH + H+ <=> Chlorophyllide + NADP+ (R06272, EC 1.3.1.75). Catalysed by divinyl chlorophyllide a 8-vinyl-reductase: 123898637.
- Chlorophyllide <=> Protochlorophyllide. Chlorophyllide + NADP+ <=> Protochlorophyllide + NADPH + H+ (R03845, EC 1.3.1.33). Catalysed by protochlorophyllide reductase: 123895206.
- Protochlorophyllide <=> Divinylprotochlorophyllide. Divinylprotochlorophyllide + NADPH + H+ <=> Protochlorophyllide + NADP+ (R06896, EC 1.3.1.75). Catalysed by divinyl chlorophyllide a 8-vinyl-reductase: 123898637.
- Chlorophyllide <=> Chlorophyll a. Chlorophyll a + H2O <=> Chlorophyllide + Phytol (R05618, EC 3.1.1.14). Catalysed by chlorophyllase: 123887376, 123892259, 123893194, 123893214, 123898611, 123902293, 123902294, 123902625.
- Chlorophyll a <=> Pheophytin a. Chlorophyll a + 2 H+ <=> Pheophytin a + Magnesium cation (R08584, EC 4.99.1.10). Catalysed by magnesium dechelatase: 123908863, 123909368.
- Chlorophyllide <=> Chlorophyll a. Chlorophyllide + Phytyl diphosphate <=> Chlorophyll a + Diphosphate (R06284, EC 2.5.1.62). Catalysed by chlorophyll/bacteriochlorophyll a synthase: 123888906, 123890625.
- Chlorophyllide <=> 7(1)-Hydroxychlorophyllide a. Chlorophyllide + Oxygen + NADPH + H+ <=> 7(1)-Hydroxychlorophyllide a + H2O + NADP+ (R08203, EC 1.14.13.122). Catalysed by chlorophyllide a oxygenase: 123909149.
- 7(1)-Hydroxychlorophyllide a <=> Chlorophyllide b. 7(1)-Hydroxychlorophyllide a + Oxygen + NADPH + H+ <=> Chlorophyllide b + 2 H2O + NADP+ (R08204, EC 1.14.13.122). Catalysed by chlorophyllide a oxygenase: 123909149.
- Chlorophyllide b <=> Chlorophyll b. Chlorophyllide b + Phytyl diphosphate <=> Chlorophyll b + Diphosphate (R09067, EC 2.5.1.62). Catalysed by chlorophyll/bacteriochlorophyll a synthase: 123888906, 123890625.
- Chlorophyll b <=> 7(1)-Hydroxychlorophyll a. 7(1)-Hydroxychlorophyll a + NAD+ <=> Chlorophyll b + NADH + H+ (R09069, EC 1.1.1.294). Catalysed by chlorophyll(ide) b reductase: 123882925, 123894492.
- 7(1)-Hydroxychlorophyll a <=> Chlorophyll a. 7(1)-Hydroxychlorophyll a + 2 Reduced ferredoxin + 2 H+ <=> Chlorophyll a + 2 Oxidized ferredoxin + H2O (R09071, EC 1.17.7.2). Catalysed by 7-hydroxymethyl chlorophyll a reductase: 123900743.
- Chlorophyll b <=> 7(1)-Hydroxychlorophyll a. 7(1)-Hydroxychlorophyll a + NADP+ <=> Chlorophyll b + NADPH + H+ (R09070, EC 1.1.1.294). Catalysed by chlorophyll(ide) b reductase: 123882925, 123894492.
- Chlorophyllide b <=> Chlorophyll b. Chlorophyll b + H2O <=> Chlorophyllide b + Phytol (R09068, EC 3.1.1.14). Catalysed by chlorophyllase: 123887376, 123892259, 123893194, 123893214, 123898611, 123902293, 123902294, 123902625.
- 7(1)-Hydroxychlorophyllide a <=> Chlorophyllide b. 7(1)-Hydroxychlorophyllide a + NAD+ <=> Chlorophyllide b + NADH + H+ (R08914, EC 1.1.1.294). Catalysed by chlorophyll(ide) b reductase: 123882925, 123894492.
- 7(1)-Hydroxychlorophyllide a <=> Chlorophyllide b. 7(1)-Hydroxychlorophyllide a + NADP+ <=> Chlorophyllide b + NADPH + H+ (R08915, EC 1.1.1.294). Catalysed by chlorophyll(ide) b reductase: 123882925, 123894492.
- Chlorophyllide <=> Pheophorbide a. Chlorophyllide + 2 H+ <=> Pheophorbide a + Magnesium cation (R09033, EC 4.99.1.10). Catalysed by magnesium dechelatase: 123908863, 123909368.
- Pheophorbide a <=> Red chlorophyll catabolite. Pheophorbide a + 2 Reduced ferredoxin + 2 H+ + Oxygen <=> Red chlorophyll catabolite + 2 Oxidized ferredoxin (R08921, EC 1.14.15.17). Catalysed by pheophorbide a oxygenase: 123919883.
- Bacteriochlorophyllide a <=> Geranylgeranyl bacteriochlorophyllide a. Geranylgeranyl diphosphate + Bacteriochlorophyllide a <=> Geranylgeranyl bacteriochlorophyllide a + Diphosphate (R11514, EC 2.5.1.133). Catalysed by chlorophyll/bacteriochlorophyll a synthase: 123888906, 123890625.
- Divinyl chlorophyllide a <=> Divinylprotochlorophyllide. Divinyl chlorophyllide a + NADP+ <=> Divinylprotochlorophyllide + NADPH + H+ (R06286, EC 1.3.1.33). Catalysed by protochlorophyllide reductase: 123895206.
- (-)-Epiafzelechin <=> Pelargonidin. (-)-Epiafzelechin + 2 NADP+ <=> Pelargonidin + 2 NADPH + H+ (R06541, EC 1.3.1.77). Catalysed by anthocyanidin reductase: 123918149.
- (-)-Epicatechin <=> Cyanidin. (-)-Epicatechin + 2 NADP+ <=> Cyanidin + 2 NADPH + H+ (R06542, EC 1.3.1.77). Catalysed by anthocyanidin reductase: 123918149.
- Cyanidin <=> Leucocyanidin. Cyanidin + Succinate + CO2 + 2 H2O <=> Leucocyanidin + 2-Oxoglutarate + Oxygen + H+ (R05036, EC 1.14.20.4). Catalysed by anthocyanidin synthase: 123909938.
- Leucocyanidin <=> Taxifolin. Leucocyanidin + NADP+ <=> Taxifolin + NADPH + H+ (R03636, EC 1.1.1.219). Catalysed by bifunctional dihydroflavonol 4-reductase/flavanone 4-reductase: 123886567, 123886574.
- Leucocyanidin <=> Taxifolin. Leucocyanidin + 2-Oxoglutarate + Oxygen <=> Taxifolin + Succinate + CO2 + H2O (R05723, EC 1.14.20.4). Catalysed by anthocyanidin synthase: 123909938.
- Leucocyanidin <=> (+)-Catechin. Leucocyanidin + NADPH + H+ <=> (+)-Catechin + NADP+ + H2O (R06532, EC 1.17.1.3). Catalysed by leucoanthocyanidin reductase: 123920205.
- (-)-Epigallocatechin <=> Delphinidin. (-)-Epigallocatechin + 2 NADP+ <=> Delphinidin + 2 NADPH + H+ (R06543, EC 1.3.1.77). Catalysed by anthocyanidin reductase: 123918149.
- Delphinidin <=> Leucodelphinidin. Delphinidin + Succinate + CO2 + 2 H2O <=> Leucodelphinidin + 2-Oxoglutarate + Oxygen + H+ (R05037, EC 1.14.20.4). Catalysed by anthocyanidin synthase: 123909938.
- Leucodelphinidin <=> Dihydromyricetin. Leucodelphinidin + NADP+ <=> Dihydromyricetin + NADPH + H+ (R05038, EC 1.1.1.219). Catalysed by bifunctional dihydroflavonol 4-reductase/flavanone 4-reductase: 123886567, 123886574.
- Leucodelphinidin <=> (+)-Gallocatechin. Leucodelphinidin + NADPH + H+ <=> (+)-Gallocatechin + NADP+ + H2O (R06533, EC 1.17.1.3). Catalysed by leucoanthocyanidin reductase: 123920205.
- Lathosterol <=> 7-Dehydrocholesterol. Lathosterol + 2 Ferrocytochrome b5 + Oxygen + 2 H+ <=> 7-Dehydrocholesterol + 2 Ferricytochrome b5 + 2 H2O (R07215, EC 1.14.19.20). Catalysed by Delta7-sterol 5-desaturase: 123910904.
- 1,7-Dimethylxanthine <=> 1,7-Dimethyluric acid. 1,7-Dimethylxanthine + Oxygen + H2O <=> 1,7-Dimethyluric acid + Hydrogen peroxide (R07977, EC 1.17.3.2). Catalysed by xanthine dehydrogenase/oxidase: 123894025, 123899973.
- Primary fluorescent chlorophyll catabolite <=> Red chlorophyll catabolite. Primary fluorescent chlorophyll catabolite + 2 Oxidized ferredoxin <=> Red chlorophyll catabolite + 2 Reduced ferredoxin + 2 H+ (R09032, EC 1.3.7.12). Catalysed by red chlorophyll catabolite reductase: 123881390, 123924032.
- Long-chain aldehyde <=> Alkane. Long-chain aldehyde <=> Alkane + CO (R09466, EC 4.1.99.5). Catalysed by aldehyde decarbonylase: 123883310, 123883311, 123885084, 123885634, 123888818, 123888819, 123919434, 123922160.
- (2E,6E)-Farnesol <=> trans,trans-Farnesyl phosphate. (2E,6E)-Farnesol + CTP <=> trans,trans-Farnesyl phosphate + CDP (R09849, EC 2.7.1.216). Catalysed by farnesol kinase: 123915118, 123916899.
- (+)-Secoisolariciresinol <=> (-)-Lariciresinol. (+)-Secoisolariciresinol + NADP+ <=> (-)-Lariciresinol + NADPH + H+ (R10228, EC 1.23.1.4). Catalysed by pinoresinol/lariciresinol reductase: 123881501, 123907611.
- (-)-Lariciresinol <=> (-)-Pinoresinol. (-)-Lariciresinol + NADP+ <=> (-)-Pinoresinol + NADPH + H+ (R10227, EC 1.23.1.3). Catalysed by pinoresinol/lariciresinol reductase: 123881501, 123907611.
- (2E,6E)-Farnesol <=> 2-trans,6-trans-Farnesal. (2E,6E)-Farnesol + NAD+ <=> 2-trans,6-trans-Farnesal + NADH + H+ (R10412, EC 1.1.1.354). Catalysed by NAD+-dependent farnesol dehydrogenase: 123914017.
- Very-long-chain (3R)-3-hydroxyacyl-CoA <=> Very-long-chain 3-oxoacyl-CoA. Very-long-chain (3R)-3-hydroxyacyl-CoA + NADP+ <=> Very-long-chain 3-oxoacyl-CoA + NADPH + H+ (R10826, EC 1.1.1.330). Catalysed by 17beta-estradiol 17-dehydrogenase / very-long-chain 3-oxoacyl-CoA reductase: 123909045, 123911256, 123917045.
- Very-long-chain (3R)-3-hydroxyacyl-CoA <=> Very-long-chain trans-2,3-dehydroacyl-CoA. Very-long-chain (3R)-3-hydroxyacyl-CoA <=> Very-long-chain trans-2,3-dehydroacyl-CoA + H2O (R10827, EC 4.2.1.134). Catalysed by very-long-chain (3R)-3-hydroxyacyl-CoA dehydratase: 123920008, 123924499.
- Very-long-chain trans-2,3-dehydroacyl-CoA <=> Very-long-chain acyl-CoA. Very-long-chain acyl-CoA + NADP+ <=> Very-long-chain trans-2,3-dehydroacyl-CoA + NADPH + H+ (R10828, EC 1.3.1.93). Catalysed by very-long-chain enoyl-CoA reductase: 123921370, 123921371.
- Bacteriochlorophyll a <=> Geranylgeranyl bacteriochlorophyllide a. Bacteriochlorophyll a + 3 NADP+ <=> Geranylgeranyl bacteriochlorophyllide a + 3 NADPH + 3 H+ (R11226, EC 1.3.1.111). Catalysed by geranylgeranyl diphosphate/geranylgeranyl-bacteriochlorophyllide a reductase: 123884252, 123921785.
- Dihydro-4-coumaroyl-CoA <=> Phloretin. Dihydro-4-coumaroyl-CoA + 3 Malonyl-CoA <=> Phloretin + 4 CoA + 3 CO2 (R12117, EC 2.3.1.74). Catalysed by chalcone synthase: 123889305, 123905994, 123905995, 123905996, 123906009, 123906010, 123906011, 123906012, 123909383, 123909785, 123921608.
- Phloretin <=> Phlorizin. UDP-glucose + Phloretin <=> UDP + Phlorizin (R12088, EC 2.4.1.357). Catalysed by phlorizin synthase: 123916319, 123916320.
- 9-Hydroxy-12-oxo-10(E),15(Z)-octadecadienoic acid <=> 9-Hydroxy-12-oxo-15(Z)-octadecenoic acid. 9-Hydroxy-12-oxo-10(E),15(Z)-octadecadienoic acid + NADPH + H+ <=> 9-Hydroxy-12-oxo-15(Z)-octadecenoic acid + NADP+ (R12141, EC 1.3.1.-). Catalysed by chloroplastic oxoene reductase: 123919704, 123919707.
- Links (11R)-Carlactonoic acid and (11R)-Methyl carlactonoate. (11R)-Carlactonoic acid + S-Adenosyl-L-methionine <=> (11R)-Methyl carlactonoate + S-Adenosyl-L-homocysteine (R13561, EC 2.1.1.-). Catalysed by carlactonoate methyltransferase: 123910190.
- UDP-glucose <=> D-Glucose 1-phosphate. UDP-glucose + H2O <=> UMP + D-Glucose 1-phosphate (R00287, EC 3.6.1.9). Catalysed by ectonucleotide pyrophosphatase/phosphodiesterase family member 1/3: 123885371, 123915569.
- UDP-glucose <=> D-Glucose 1-phosphate. UTP + D-Glucose 1-phosphate <=> Diphosphate + UDP-glucose (R00289, EC 2.7.7.64, 2.7.7.9). Catalysed by UTP--glucose-1-phosphate uridylyltransferase: 123893728, 123920786; UDP-sugar pyrophosphorylase: 123909387.
- UDP-glucose <=> Amylose. UDP-glucose + Amylose <=> UDP + Amylose (R00292, EC 2.4.1.242). Catalysed by granule-bound starch synthase: 123883156, 123909948.
- D-Fructose <=> D-Fructose 6-phosphate. ATP + D-Fructose <=> ADP + D-Fructose 6-phosphate (R00760, EC 2.7.1.1, 2.7.1.4). Catalysed by hexokinase: 123883794, 123884308, 123885295, 123908065, 123915521, 123921003; fructokinase: 123894073, 123898129, 123902607, 123908305, 123916256, 123924311.
- UDP-glucose <=> Sucrose 6'-phosphate. UDP-glucose + D-Fructose 6-phosphate <=> UDP + Sucrose 6'-phosphate (R00766, EC 2.4.1.14). Catalysed by sucrose-phosphate synthase: 123881916, 123882276, 123917238.
- Sucrose 6'-phosphate <=> Sucrose. Sucrose 6'-phosphate + H2O <=> Sucrose + Orthophosphate (R00805, EC 3.1.3.24). Catalysed by sucrose-6-phosphatase: 123909740, 123913101.
- Sucrose <=> D-Fructose. Sucrose + H2O <=> D-Fructose + D-Glucose (R00801, EC 3.2.1.20, 3.2.1.26). Catalysed by alpha-glucosidase: 123888403, 123897204, 123897205, 123897207, 123909465; beta-fructofuranosidase: 123883345, 123884506, 123885125, 123885743, 123887327, 123890365, 123894130, 123903254, 123909004, 123916733, 123917760.
- Sucrose <=> UDP-glucose. UDP-glucose + D-Fructose <=> UDP + Sucrose (R00806, EC 2.4.1.13). Catalysed by sucrose synthase: 123882187, 123891152, 123907155, 123910155, 123916258, 123920206, 123920691.
- UDP-glucose <=> alpha,alpha'-Trehalose 6-phosphate. UDP-glucose + alpha-D-Glucose 6-phosphate <=> UDP + alpha,alpha'-Trehalose 6-phosphate (R02737, EC 2.4.1.15). Catalysed by trehalose 6-phosphate synthase/phosphatase: 123894947, 123896663, 123898642, 123905768, 123907848, 123910808, 123914561, 123918429, 123920378.
- alpha,alpha'-Trehalose 6-phosphate <=> alpha,alpha-Trehalose. alpha,alpha'-Trehalose 6-phosphate + H2O <=> alpha,alpha-Trehalose + Orthophosphate (R02778, EC 3.1.3.12). Catalysed by trehalose 6-phosphate phosphatase: 123884502, 123885262, 123896962, 123909093, 123909293, 123917393, 123917630, 123921174; trehalose 6-phosphate synthase/phosphatase: 123894947, 123896663, 123898642, 123905768, 123907848, 123910808, 123914561, 123918429, 123920378.
- Links UDP-glucose and UDP-6-sulfoquinovose. UDP-glucose + Sulfite <=> UDP-6-sulfoquinovose + H2O (R05775, EC 3.13.1.1). Catalysed by UDP-sulfoquinovose synthase: 123889711.
- (S)-3-Methyl-2-oxopentanoic acid + Enzyme N6-(lipoyl)lysine <=> [Dihydrolipoyllysine-residue (2-methylpropanoyl)transferase] S-(2-methylbutanoyl)dihydrolipoyllysine + CO2 (R04225, EC 1.2.4.4). Catalysed by 2-oxoisovalerate dehydrogenase E1 component subunit alpha: 123909361, 123916643; 2-oxoisovalerate dehydrogenase E1 component subunit beta: 123919564.
- Prephytoene diphosphate <=> all-trans-Phytoene + Diphosphate (R07270, EC 2.5.1.32). Catalysed by 15-cis-phytoene synthase: 123881964, 123908676, 123917259, 123920834.
- Episterol + 2 Ferrocytochrome b5 + Oxygen + 2 H+ <=> 5,7,24(28)-Ergostatrienol + 2 Ferricytochrome b5 + 2 H2O (R07505). Catalysed by Delta7-sterol 5-desaturase: 123910904.
- Enzyme N6-(dihydrolipoyl)lysine + NAD+ <=> Enzyme N6-(lipoyl)lysine + NADH + H+ (R07618, EC 1.8.1.4). Catalysed by dihydrolipoyl dehydrogenase: 123885318, 123885417, 123907229, 123921189.

## Other genes on the map
- 123923790: pyruvate, phosphate dikinase 2-like [K01006; EC 2.7.9.1]
- 123923791: pyruvate, phosphate dikinase, chloroplastic-like [K01006; EC 2.7.9.1]
- 123881550: pyruvate decarboxylase 2-like [K01568; EC 4.1.1.1]
- 123889109: pyruvate decarboxylase 2-like [K01568; EC 4.1.1.1]
- 123889815: pyruvate decarboxylase 2 [K01568; EC 4.1.1.1]
- 123889856: pyruvate decarboxylase 2-like [K01568; EC 4.1.1.1]
- 123889861: pyruvate decarboxylase 2-like [K01568; EC 4.1.1.1]
- 123889899: pyruvate decarboxylase 2-like [K01568; EC 4.1.1.1]
- 123890159: pyruvate decarboxylase 2-like [K01568; EC 4.1.1.1]
- 123897556: pyruvate decarboxylase 1 [K01568; EC 4.1.1.1]
- 123908774: pyruvate decarboxylase 1-like [K01568; EC 4.1.1.1]
- 123910579: pyruvate decarboxylase 1-like [K01568; EC 4.1.1.1]
- 123897345: N-carbamoylputrescine amidase [K12251; EC 3.5.1.53]
- 123924045: PHYB activation tagged suppressor 1 [K15639; EC 1.14.-.-]
- 123910556: gamma-glutamyl peptidase 5-like [K22314; EC 3.4.19.16]
- 123911308: gamma-glutamyl peptidase 5-like [K22314; EC 3.4.19.16]
- 123912780: gamma-glutamyl peptidase 5-like [K22314; EC 3.4.19.16]
- 123922353: gamma-glutamyl peptidase 5-like [K22314; EC 3.4.19.16]

Name of this pathway: Biosynthesis of secondary metabolites - Trifolium pratense (red clover)
KEGG pathway tpra01110

## Modules complete in this genome
- Lysine biosynthesis, DAP aminotransferase pathway, aspartate => lysine (M00527)
- Tocopherol/tocotorienol biosynthesis, homogentisate + phytyl/geranylgeranyl-PP => tocopherol/tocotorienol (M00112)
- Jasmonic acid biosynthesis (M00113)
- Valine/isoleucine biosynthesis, pyruvate => valine / 2-oxobutanoate => isoleucine (M00019)
- Cysteine biosynthesis, serine => cysteine (M00021)
- Tryptophan biosynthesis, chorismate => tryptophan (M00023)
- Riboflavin biosynthesis, plants and bacteria, GTP => riboflavin/FMN/FAD (M00125)
- Ethylene biosynthesis, methionine => ethylene (M00368)
- C10-C20 isoprenoid biosynthesis, bacteria (M00364)
- C10-C20 isoprenoid biosynthesis, plants (M00366)
- Histidine biosynthesis, PRPP => histidine (M00026)
- Tyrosine biosynthesis, chorismate => arogenate => tyrosine (M00040)
- Flavanone biosynthesis, phenylalanine => naringenin (M00137)
- Flavonoid biosynthesis, naringenin => pelargonidin (M00138)
- Monolignol biosynthesis, phenylalanine/tyrosine => monolignol (M00039)
- Castasterone biosynthesis, plants, campesterol => castasterone (M00371)
- Glyoxylate cycle (M00012)
- Ascorbate biosynthesis, plants, fructose-6P => ascorbate (M00114)
- Threonine biosynthesis, aspartate => homoserine => threonine (M00018)
- Heme biosynthesis, plants and bacteria, glutamate => heme (M00121)
- C5 isoprenoid biosynthesis, mevalonate pathway (M00095)
- C5 isoprenoid biosynthesis, non-mevalonate pathway (M00096)
- Lycopene biosynthesis, geranylgeranyl-PP => lycopene (M00097)
- Photorespiration (M00532)
- Leucine biosynthesis, 2-oxoisovalerate => 2-oxoisocaproate (M00432)
- Phenylalanine biosynthesis, chorismate => arogenate => phenylalanine (M00910)
- Gibberellin A12 biosynthesis, plants, GAPP => GA12 (M00927)
- Flavanone biosynthesis, p-coumaroyl-CoA => liquiritigenin (M00940)
- Phytosterol biosynthesis, squalene 2,3-epoxide => campesterol/sitosterol (M00917)
- Phylloquinone biosynthesis, chorismate (+ phytyl-PP) => phylloquinol (M00932)
- Plastoquinone biosynthesis, homogentisate + solanesyl-PP => plastoquinol (M00933)
- Isoflavone biosynthesis, liquiritigenin/naringenin => daidzein/genistein (M00941)
- Pterocarpan biosynthesis, daidzein => medicarpin (M00942)
- Gibberellin A4/A1 biosynthesis, plants, GA12/GA53 => GA4/GA1 (M00928)
- Lutein biosynthesis, plants, lycopene => lutein (M01040)
- Xanthophyll cycle (M01046)
- Zeaxanthin biosynthesis, lycopene => beta-carotene => zeaxanthin (M01045)
